Steroid biosynthesis in an organism or community that the file does not name
Subsystem of Automatically generated model for Zebrafish-Skin-dko - Zebrafish-Skin-dko (SimonLammmm/ad-pd-retinoid), a genome-scale metabolic model of an organism or community that the file does not name. It holds 7 reactions.
The model file names no subsystems; reactions are grouped by the subsystem or pathway that their identifiers have in BiGG, VMH, KEGG or MetaCyc, so a group may be only a fragment of its pathway.

1. Acyl-CoA:cholesterol O-acyltransferase [endoplasmic reticulum membrane] (SOAT), EC 2.3.1.26
   Acyl-CoA [cytoplasm] + Chsterol c [endoplasmic reticulum membrane] <=> CoA [cytoplasm] + Xolest hs c [membrane]

2. (S)-2,3-Epoxysqualene mutase (cyclizing, lanosterol-forming) [endoplasmic reticulum membrane] (LNSTLSr), EC 5.4.99.7
   (S)-2,3-Epoxysqualene [membrane] => Lanosterol C30H50O [endoplasmic reticulum lumen]

3. Lanosterol,NADPH:oxygen oxidoreductase (14-methyl cleaving) [endoplasmic reticulum membrane] (R1788_c), EC 1.14.13.70
   3 NADPH [cytoplasm] + 3 O2 [cytoplasm] + 3 H+ [cytoplasm] + Lanosterol C30H50O [endoplasmic reticulum lumen] => 4 H2O [cytoplasm] + 3 NADP+ [cytoplasm] + Formate [cytoplasm] + 4,4-Dimethyl-5alpha-cholesta-8,14,24-trien-3beta-ol [membrane]

4. 4,4-dimethyl-5a-cholesta-8,24-dien-3b-ol:NADP+ D14-oxidoreductase [endoplasmic reticulum membrane] (R1787_c), EC 1.3.1.70
   NADPH [cytoplasm] + H+ [cytoplasm] + 4,4-Dimethyl-5alpha-cholesta-8,14,24-trien-3beta-ol [membrane] => NADP+ [cytoplasm] + 14-Demethyllanosterol [membrane]

5. 5alpha-cholest-7-en-3beta-ol, NADH:oxygen 5-oxidoreductase [endoplasmic reticulum membrane] (LSTO2rx), EC 1.14.21.6
   NADH [cytoplasm] + O2 [cytoplasm] + H+ [cytoplasm] + Lthstrl r [membrane] => 2 H2O [cytoplasm] + NAD+ [cytoplasm] + Cholesta-5,7-dien-3beta-ol [membrane]

6. 5alpha-cholest-7-en-3beta-ol, NADPH:oxygen 5-oxidoreductase [endoplasmic reticulum membrane] (LSTO2), EC 1.14.21.6
   NADPH [cytoplasm] + O2 [cytoplasm] + H+ [cytoplasm] + Lthstrl r [membrane] => 2 H2O [cytoplasm] + NADP+ [cytoplasm] + Cholesta-5,7-dien-3beta-ol [membrane]

7. [endoplasmic reticulum membrane] (C3STDH1P), EC 1.1.1.170
   NADP+ [cytoplasm] + 4alpha-Methylzymosterol-4-carboxylate [membrane] <=> NADPH [cytoplasm] + CO2 [cytoplasm] + H+ [cytoplasm] + 4-Methylzymosterol intermediate 2 C28H44O [membrane]